Pathway: D-Amino acid metabolism - Buchnera aphidicola Ak (Acyrthosiphon kondoi)
KEGG pathway bak00470
Organism: Buchnera aphidicola Ak (Acyrthosiphon kondoi) (Prokaryotes > Bacteria > Enterobacteria > Buchnera)
The steps and any description are KEGG's general ones. This genome's genes are matched to them by orthology.
Class: Metabolism > Metabolism of other amino acids

Reactions:
* D-Alanine => D-Alanyl-D-alanine. ATP + 2 D-Alanine <=> ADP + Orthophosphate + D-Alanyl-D-alanine (R01150, EC 6.3.2.4). Catalysed by D-alanine-D-alanine ligase: ddl (BAKON_215).
* D-Glutamate => UDP-N-acetylmuramoyl-L-alanyl-D-glutamate. ATP + UDP-N-acetylmuramoyl-L-alanine + D-Glutamate <=> ADP + Orthophosphate + UDP-N-acetylmuramoyl-L-alanyl-D-glutamate (R02783, EC 6.3.2.9). Catalysed by UDP-N-acetylmuramoylalanine--D-glutamate ligase: murD (BAKON_219).
* L-Glutamate <=> D-Glutamate (R00260, EC 5.1.1.3). Catalysed by glutamate racemase: murI (BAKON_562).
* LL-2,6-Diaminoheptanedioate <=> meso-2,6-Diaminoheptanedioate (R02735, EC 5.1.1.7). Catalysed by diaminopimelate epimerase: dapF (BAKON_597).
* meso-2,6-Diaminoheptanedioate => L-Lysine. meso-2,6-Diaminoheptanedioate <=> L-Lysine + CO2 (R00451, EC 4.1.1.20). Catalysed by diaminopimelate decarboxylase: lysA (BAKON_441).
